Glycolysis / Gluconeogenesis - Mycobacterium avium subsp. paratuberculosis K-10
KEGG pathway mpa00010
Organism: Mycobacterium avium subsp. paratuberculosis K-10 (Prokaryotes > Bacteria > Actinomycetota > Mycobacterium)
Genes are placed on KEGG's reference pathway by orthology. The organism may not use every step.
Class: Metabolism > Carbohydrate metabolism

Glycolysis is the process of converting glucose into pyruvate and generating small amounts of ATP (energy) and NADH (reducing power). It is a central pathway that produces important precursor metabolites: six-carbon compounds of glucose-6P and fructose-6P and three-carbon compounds of glycerone-P, glyceraldehyde-3P, glycerate-3P, phosphoenolpyruvate, and pyruvate. Acetyl-CoA, another important precursor metabolite, is produced by oxidative decarboxylation of pyruvate. When the enzyme genes of this pathway are examined in completely sequenced genomes, the reaction steps of three-carbon compounds from glycerone-P to pyruvate form a conserved core module, which is found in almost all organisms and which sometimes contains operon structures in bacterial genomes. Gluconeogenesis is a synthesis pathway of glucose from noncarbohydrate precursors. It is essentially a reversal of glycolysis with minor variations of alternative paths.

## Glycolysis (Embden-Meyerhof pathway), glucose => pyruvate (module M00001, complete in this genome)
1) alpha-D-Glucose => alpha-D-Glucose 6-phosphate. ATP + alpha-D-Glucose <=> ADP + alpha-D-Glucose 6-phosphate (R01786, EC 2.7.1.2). Catalysed by glucokinase: MAP_4123. Alternatively: Polyphosphate + alpha-D-Glucose <=> Polyphosphate + alpha-D-Glucose 6-phosphate (R02189, EC 2.7.1.63). Catalysed by polyphosphate glucokinase: ppgK (MAP_2819).
2) alpha-D-Glucose 6-phosphate <=> D-Fructose 6-phosphate (R13199, EC 5.3.1.9). Catalysed by glucose-6-phosphate isomerase: pgi (MAP_0891c).
3) D-Fructose 6-phosphate => D-Fructose 1,6-bisphosphate. ATP + D-Fructose 6-phosphate <=> ADP + D-Fructose 1,6-bisphosphate (R00756, EC 2.7.1.11). Catalysed by ATP-dependent phosphofructokinase / diphosphate-dependent phosphofructokinase: pfkA (MAP_3044c).
4) D-Fructose 1,6-bisphosphate <=> Glycerone phosphate + D-Glyceraldehyde 3-phosphate (R01068, EC 4.1.2.13). Catalysed by fructose-bisphosphate aldolase, class I: MAP_4308c.
5) Glycerone phosphate <=> D-Glyceraldehyde 3-phosphate. D-Glyceraldehyde 3-phosphate <=> Glycerone phosphate (R01015, EC 5.3.1.1). Catalysed by triosephosphate isomerase (TIM): tpi (MAP_1166).
6) D-Glyceraldehyde 3-phosphate <=> 3-Phospho-D-glyceroyl phosphate. D-Glyceraldehyde 3-phosphate + Orthophosphate + NAD+ <=> 3-Phospho-D-glyceroyl phosphate + NADH + H+ (R01061, EC 1.2.1.12). Catalysed by glyceraldehyde 3-phosphate dehydrogenase (phosphorylating): gap (MAP_1164).
7) 3-Phospho-D-glyceroyl phosphate <=> 3-Phospho-D-glycerate. ATP + 3-Phospho-D-glycerate <=> ADP + 3-Phospho-D-glyceroyl phosphate (R01512, EC 2.7.2.3). Catalysed by phosphoglycerate kinase: pgk (MAP_1165).
8) 3-Phospho-D-glycerate <=> 2-Phospho-D-glycerate. 2-Phospho-D-glycerate <=> 3-Phospho-D-glycerate (R01518, EC 5.4.2.11). Catalysed by 2,3-bisphosphoglycerate-dependent phosphoglycerate mutase: gpm (MAP_3981).
9) 2-Phospho-D-glycerate <=> Phosphoenolpyruvate. 2-Phospho-D-glycerate <=> Phosphoenolpyruvate + H2O (R00658, EC 4.2.1.11). Catalysed by enolase 1/2/3: eno (MAP_0990), MAP_3133c.
10) Phosphoenolpyruvate => Pyruvate. ATP + Pyruvate <=> ADP + Phosphoenolpyruvate (R00200, EC 2.7.1.40). Catalysed by pyruvate kinase: pykA (MAP_1310).

## Gluconeogenesis, oxaloacetate => fructose-6P (module M00003, complete in this genome)
1) Oxaloacetate => Phosphoenolpyruvate. GTP + Oxaloacetate <=> GDP + Phosphoenolpyruvate + CO2 (R00431, EC 4.1.1.32). Catalysed by phosphoenolpyruvate carboxykinase (GTP): pckA (MAP_3646). Alternatively: ITP + Oxaloacetate <=> IDP + Phosphoenolpyruvate + CO2 (R00726, EC 4.1.1.32). Catalysed by phosphoenolpyruvate carboxykinase (GTP): pckA.
2) Phosphoenolpyruvate <=> 2-Phospho-D-glycerate. Reaction R00658 (eno, MAP_3133c), as in step 9 of module M00001.
3) 2-Phospho-D-glycerate <=> 3-Phospho-D-glycerate. Reaction R01518 (gpm), as in step 8 of module M00001.
4) 3-Phospho-D-glycerate <=> 3-Phospho-D-glyceroyl phosphate. Reaction R01512 (pgk), as in step 7 of module M00001.
5) 3-Phospho-D-glyceroyl phosphate <=> D-Glyceraldehyde 3-phosphate. Reaction R01061 (gap), as in step 6 of module M00001.
6) D-Glyceraldehyde 3-phosphate <=> Glycerone phosphate. Reaction R01015 (tpi), as in step 5 of module M00001.
7) Glycerone phosphate + D-Glyceraldehyde 3-phosphate <=> D-Fructose 1,6-bisphosphate. Reaction R01068 (MAP_4308c), as in step 4 of module M00001.
8) D-Fructose 1,6-bisphosphate => D-Fructose 6-phosphate. D-Fructose 1,6-bisphosphate + H2O <=> D-Fructose 6-phosphate + Orthophosphate (R00762, EC 3.1.3.11). Catalysed by fructose-1,6-bisphosphatase II: MAP_2692.

## Pyruvate oxidation, pyruvate => acetyl-CoA (module M00307, complete in this genome)
1) Pyruvate + Thiamin diphosphate => 2-(alpha-Hydroxyethyl)thiamine diphosphate. Pyruvate + Thiamin diphosphate <=> 2-(alpha-Hydroxyethyl)thiamine diphosphate + CO2 (R00014, EC 1.2.4.1). Catalysed by pyruvate dehydrogenase E1 component: aceE (MAP_1994).
2) 2-(alpha-Hydroxyethyl)thiamine diphosphate + Enzyme N6-(lipoyl)lysine <=> [Dihydrolipoyllysine-residue acetyltransferase] S-acetyldihydrolipoyllysine + Thiamin diphosphate (R03270, EC 1.2.4.1). Catalysed by pyruvate dehydrogenase E1 component: aceE.
3) [Dihydrolipoyllysine-residue acetyltransferase] S-acetyldihydrolipoyllysine <=> Acetyl-CoA + Enzyme N6-(dihydrolipoyl)lysine. Acetyl-CoA + Enzyme N6-(dihydrolipoyl)lysine <=> CoA + [Dihydrolipoyllysine-residue acetyltransferase] S-acetyldihydrolipoyllysine (R02569, EC 2.3.1.12). Catalysed by pyruvate dehydrogenase E2 component (dihydrolipoyllysine-residue acetyltransferase): sucB (MAP_1956).
- Alternative to steps 1-3: Pyruvate => Acetyl-CoA. Pyruvate + CoA + NAD+ <=> Acetyl-CoA + CO2 + NADH + H+ (R00209, EC 1.2.1.104). Catalysed by pyruvate dehydrogenase E1 component: aceE; dihydrolipoyl dehydrogenase: MAP_3956; pyruvate dehydrogenase E2 component (dihydrolipoyllysine-residue acetyltransferase): sucB. Alternatively: 2 Reduced ferredoxin + Acetyl-CoA + CO2 + 2 H+ <=> 2 Oxidized ferredoxin + Pyruvate + CoA (R01196, EC 1.2.7.11). Catalysed by 2-oxoglutarate/2-oxoacid ferredoxin oxidoreductase subunit alpha: MAP_2277c; 2-oxoglutarate/2-oxoacid ferredoxin oxidoreductase subunit beta: MAP_2276c.
4) Enzyme N6-(dihydrolipoyl)lysine <=> Enzyme N6-(lipoyl)lysine. Enzyme N6-(dihydrolipoyl)lysine + NAD+ <=> Enzyme N6-(lipoyl)lysine + NADH + H+ (R07618, EC 1.8.1.4). Catalysed by dihydrolipoyl dehydrogenase: MAP_3956.

## Further reactions
- alpha-D-Glucose <=> beta-D-Glucose (R01602, EC 5.1.3.3). Catalysed by aldose 1-epimerase: MAP_3850c.
- beta-D-Glucose => beta-D-Glucose 6-phosphate. ATP + beta-D-Glucose <=> ADP + beta-D-Glucose 6-phosphate (R01600, EC 2.7.1.2). Catalysed by glucokinase: MAP_4123.
- beta-D-Glucose => beta-D-Glucose 6-phosphate. Polyphosphate + beta-D-Glucose <=> Polyphosphate + beta-D-Glucose 6-phosphate (R02187, EC 2.7.1.63). Catalysed by polyphosphate glucokinase: ppgK.
- alpha-D-Glucose 6-phosphate <=> beta-D-Glucose 6-phosphate (R02739, EC 5.3.1.9). Catalysed by glucose-6-phosphate isomerase: pgi.
- alpha-D-Glucose 6-phosphate <=> beta-D-Fructose 6-phosphate (R02740, EC 5.3.1.9). Catalysed by glucose-6-phosphate isomerase: pgi.
- D-Fructose 6-phosphate <=> D-Fructose 1,6-bisphosphate. Diphosphate + D-Fructose 6-phosphate <=> Orthophosphate + D-Fructose 1,6-bisphosphate (R00764, EC 2.7.1.90). Catalysed by ATP-dependent phosphofructokinase / diphosphate-dependent phosphofructokinase: pfkA.
- Pyruvate <=> Phosphoenolpyruvate. ATP + Pyruvate + Orthophosphate <=> AMP + Phosphoenolpyruvate + Diphosphate (R00206, EC 2.7.9.1). Catalysed by pyruvate, orthophosphate dikinase: ppdK (MAP_2664).
- Acetate => Acetyl-CoA. ATP + Acetate + CoA <=> AMP + Diphosphate + Acetyl-CoA (R00235, EC 6.2.1.1). Catalysed by acetyl-CoA synthetase: acs (MAP_0407c).
- Acetaldehyde <=> Acetate. Acetaldehyde + NAD+ + H2O <=> Acetate + NADH + H+ (R00710, EC 1.2.1.3). Catalysed by aldehyde dehydrogenase (NAD+): aldA (MAP_0602), aldA (MAP_0755), MAP_1658, MAP_2338, MAP_2583c, MAP_2648c, MAP_3513, MAP_3566, MAP_3662c.
- Acetaldehyde <=> Acetate. Acetaldehyde + NADP+ + H2O <=> Acetate + NADPH + H+ (R00711, EC 1.2.1.-). Catalysed by aldehyde dehydrogenase: MAP_3952.
- Ethanol <=> Acetaldehyde. Ethanol + NADP+ <=> Acetaldehyde + NADPH + H+ (R00746, EC 1.1.1.2). Catalysed by alcohol dehydrogenase (NADP+): adhC (MAP_3093).
- Ethanol <=> Acetaldehyde. Ethanol + NAD+ <=> Acetaldehyde + NADH + H+ (R00754, EC 1.1.1.1). Catalysed by S-(hydroxymethyl)glutathione dehydrogenase / alcohol dehydrogenase: adhB (MAP_0595c); alcohol dehydrogenase, propanol-preferring: adhA (MAP_1571).
- D-Glucose 1-phosphate <=> alpha-D-Glucose 6-phosphate (R00959, EC 5.4.2.2). Catalysed by phosphoglucomutase: pgmA (MAP_3146c).

## Compounds on the reference map, across all species
Pyruvate; Acetyl-CoA; D-Glucose; Acetate; Oxaloacetate; Thiamin diphosphate; Phosphoenolpyruvate; Acetaldehyde; D-Fructose 6-phosphate; D-Glucose 1-phosphate; Glycerone phosphate; D-Glyceraldehyde 3-phosphate; (S)-Lactate; 3-Phospho-D-glycerate; beta-D-Glucose; 3-Phospho-D-glyceroyl phosphate; alpha-D-Glucose; D-Fructose 1,6-bisphosphate; Ethanol; 2-Phospho-D-glycerate; alpha-D-Glucose 6-phosphate; 2,3-Bisphospho-D-glycerate; beta-D-Glucose 6-phosphate; Salicin; 2-(alpha-Hydroxyethyl)thiamine diphosphate; Arbutin; Arbutin 6-phosphate; Salicin 6-phosphate; Enzyme N6-(lipoyl)lysine; Enzyme N6-(dihydrolipoyl)lysine; [Dihydrolipoyllysine-residue acetyltransferase] S-acetyldihydrolipoyllysine

## Modules complete in this genome
- Glycolysis, core module involving three-carbon compounds (M00002)
- Gluconeogenesis, oxaloacetate => fructose-6P (M00003)
- Glycolysis (Embden-Meyerhof pathway), glucose => pyruvate (M00001)
- Pyruvate oxidation, pyruvate => acetyl-CoA (M00307)

## Related pathways
- Citrate cycle (TCA cycle); Pentose phosphate pathway; Starch and sucrose metabolism; Pyruvate metabolism; Propanoate metabolism; Carbon fixation by Calvin cycle
